OVCAR_4_Zielinski_2017_core (PhysiCelldFBA/dfba_sbml_models): Glycine, serine and threonine metabolism
Organism: Homo sapiens
4 reactions and 5 genes.
The model file names no subsystems; reactions are grouped by the subsystem or pathway that their identifiers have in BiGG, VMH, KEGG or MetaCyc, so a group may be only a fragment of its pathway.

- Acetyl-CoA + Glycine ⇌ L-2-Amino-3-oxobutanoate + CoA in the mitochondrion. glycine C-acetyltransferase (EC 2.3.1.29, 2.3.1.37), encoded by GCAT.
- Glycine + H+ + Lipoylprotein ⇌ S-Aminomethyldihydrolipoylprotein + CO2 in the mitochondrion. glycine-cleavage complex (lipoylprotein), mitochondrial (EC 1.4.4.2), encoded by AMT and DLD and GCSH and GLDC.
- S-Aminomethyldihydrolipoylprotein + 5,6,7,8-Tetrahydrofolate → Dihydrolipolprotein + 5,10-Methylenetetrahydrofolate + Ammonium in the mitochondrion. glycine-cleavage complex (lipoylprotein) irreversible, mitochondrial (EC 2.1.2.10), encoded by AMT and DLD and GCSH and GLDC.
- Dihydrolipolprotein + NAD+ ⇌ H+ + Lipoylprotein + NADH in the mitochondrion. glycine-cleavage complex (lipoylprotein), mitochondrial (EC 1.8.1.4), encoded by AMT and DLD and GCSH and GLDC.